Metabolic pathways - Campylobacter jejuni 4031 (part 5 of 5)
KEGG pathway cjx01100
Organism: Campylobacter jejuni 4031 (Prokaryotes > Bacteria > Campylobacterota > Campylobacter)
The steps and any description are KEGG's general ones. This genome's genes are matched to them by orthology.
Only part of this genome's gene assignments is listed here.

[Further reactions]
* dAMP <=> Deoxyadenosine. dAMP + H2O <=> Deoxyadenosine + Orthophosphate (R02088, EC 3.1.3.5). Catalysed by 5'/3'-nucleotidase: BN867_02680.
* Dimethyl sulfide <=> Dimethyl sulfoxide. Dimethyl sulfide + Menaquinone + H2O <=> Dimethyl sulfoxide + Menaquinol (R09501, EC 1.8.5.3). Catalysed by anaerobic dimethyl sulfoxide reductase subunit A: BN867_15510; anaerobic dimethyl sulfoxide reductase subunit B: BN867_15520.
* 1-(5'-Phosphoribosyl)-5-amino-4-imidazolecarboxamide <=> 5-Amino-4-imidazolecarboxyamide. 1-(5'-Phosphoribosyl)-5-amino-4-imidazolecarboxamide + Diphosphate <=> 5-Amino-4-imidazolecarboxyamide + 5-Phospho-alpha-D-ribose 1-diphosphate (R04378, EC 2.4.2.7). Catalysed by adenine phosphoribosyltransferase: BN867_09130.
* Dimethylallyl diphosphate <=> tRNA containing 6-isopentenyladenosine. Dimethylallyl diphosphate + tRNA adenine <=> Diphosphate + tRNA containing 6-isopentenyladenosine (R01122, EC 2.5.1.75). Catalysed by tRNA dimethylallyltransferase: BN867_01570.
* D-Fructose 1-phosphate <=> Glycerone phosphate. D-Fructose 1-phosphate <=> Glycerone phosphate + D-Glyceraldehyde (R02568, EC 4.1.2.13). Catalysed by fructose-bisphosphate aldolase, class II: BN867_06060.
* CMP <=> Cytidine. CMP + H2O <=> Cytidine + Orthophosphate (R00511, EC 3.1.3.5). Catalysed by 5'/3'-nucleotidase: BN867_02680.
* dCTP <=> dUTP. dCTP + H2O <=> dUTP + Ammonia (R02325, EC 3.5.4.13). Catalysed by dCTP deaminase: BN867_12850.
* dUDP <=> dUMP. ATP + dUMP <=> ADP + dUDP (R02098, EC 2.7.4.9). Catalysed by dTMP kinase: BN867_07670.
* L-Serine <=> Dehydroalanine. L-Serine <=> Dehydroalanine + H2O (R00590, EC 4.3.1.17). Catalysed by L-serine dehydratase: BN867_15930.
* L-Serine <=> 5,10-Methylenetetrahydromethanopterin. L-Serine + 5,6,7,8-Tetrahydromethanopterin <=> 5,10-Methylenetetrahydromethanopterin + Glycine + H2O (R09099, EC 2.1.2.1). Catalysed by glycine hydroxymethyltransferase: BN867_03750.
* Uroporphyrinogen I <=> Coproporphyrinogen I. Uroporphyrinogen I <=> Coproporphyrinogen I + 4 CO2 (R04972, EC 4.1.1.37). Catalysed by uroporphyrinogen decarboxylase: BN867_12370.
* Hydroxyproline <=> L-1-Pyrroline-3-hydroxy-5-carboxylate. Hydroxyproline + NAD+ <=> L-1-Pyrroline-3-hydroxy-5-carboxylate + NADH + H+ (R03291, EC 1.5.1.2). Catalysed by pyrroline-5-carboxylate reductase: BN867_10680.
* Hydroxyproline <=> L-1-Pyrroline-3-hydroxy-5-carboxylate. Hydroxyproline + NADP+ <=> L-1-Pyrroline-3-hydroxy-5-carboxylate + NADPH + H+ (R03293, EC 1.5.1.2). Catalysed by pyrroline-5-carboxylate reductase: BN867_10680.
* alpha-D-Ribose 1-phosphate <=> D-Ribose 5-phosphate (R01057, EC 5.4.2.2). Catalysed by phosphomannomutase / phosphoglucomutase: BN867_13870.
* UMP <=> Uridine. UMP + H2O <=> Uridine + Orthophosphate (R00963, EC 3.1.3.5). Catalysed by 5'/3'-nucleotidase: BN867_02680.
* UMP <=> Uracil. UMP + Diphosphate <=> Uracil + 5-Phospho-alpha-D-ribose 1-diphosphate (R00966, EC 2.4.2.9). Catalysed by uracil phosphoribosyltransferase: BN867_12790.
* Thiamin diphosphate <=> Thiamin triphosphate. Thiamin diphosphate + ADP <=> Thiamin triphosphate + AMP (R11319, EC 2.7.4.3). Catalysed by adenylate kinase: BN867_06450.
* Inositol 1-phosphate <=> myo-Inositol. Inositol 1-phosphate + H2O <=> myo-Inositol + Orthophosphate (R01185, EC 3.1.3.25). Catalysed by myo-inositol-1(or 4)-monophosphatase: BN867_01190.
* 2-Polyprenyl-6-methoxy-1,4-benzoquinone <=> 2-Polyprenyl-3-methyl-6-methoxy-1,4-benzoquinone. 2-Polyprenyl-6-methoxy-1,4-benzoquinone + S-Adenosyl-L-methionine <=> 2-Polyprenyl-3-methyl-6-methoxy-1,4-benzoquinone + S-Adenosyl-L-homocysteine (R08774). Catalysed by demethylmenaquinone methyltransferase / 2-methoxy-6-polyprenyl-1,4-benzoquinol methylase: BN867_02990.
* Links Ubiquinol and Ubiquinone. 2 Ubiquinol + Oxygen + 4 H+ <=> 2 Ubiquinone + 2 H2O + 4 H+ (R11325, EC 7.1.1.7). Catalysed by cytochrome bd ubiquinol oxidase subunit I: BN867_00740; cytochrome bd ubiquinol oxidase subunit II: BN867_00750.
* Carboxynorspermidine <=> Norspermidine. Carboxynorspermidine <=> Norspermidine + CO2 (R09082, EC 4.1.1.96). Catalysed by carboxynorspermidine decarboxylase: BN867_14850.
* meso-2,6-Diaminoheptanedioate <=> UDP-N-acetylmuramoyl-L-alanyl-gamma-D-glutamyl-meso-2,6-diaminopimelate. ATP + UDP-N-acetylmuramoyl-L-alanyl-D-glutamate + meso-2,6-Diaminoheptanedioate <=> ADP + Orthophosphate + UDP-N-acetylmuramoyl-L-alanyl-gamma-D-glutamyl-meso-2,6-diaminopimelate (R02788, EC 6.3.2.13). Catalysed by UDP-N-acetylmuramoyl-L-alanyl-D-glutamate--2,6-diaminopimelate ligase: BN867_16100.
* UDP-N-acetylmuramoyl-L-alanyl-gamma-D-glutamyl-meso-2,6-diaminopimelate <=> UDP-N-acetylmuramoyl-L-alanyl-D-glutamyl-6-carboxy-L-lysyl-D-alanyl-D-alanine. ATP + UDP-N-acetylmuramoyl-L-alanyl-gamma-D-glutamyl-meso-2,6-diaminopimelate + D-Alanyl-D-alanine <=> ADP + Orthophosphate + UDP-N-acetylmuramoyl-L-alanyl-D-glutamyl-6-carboxy-L-lysyl-D-alanyl-D-alanine (R04617, EC 6.3.2.10). Catalysed by UDP-N-acetylmuramoyl-tripeptide--D-alanyl-D-alanine ligase: BN867_07960.
* UDP-N-acetylmuramoyl-L-alanyl-D-glutamyl-6-carboxy-L-lysyl-D-alanyl-D-alanine <=> Undecaprenyl-diphospho-N-acetylmuramoyl-L-alanyl-D-glutamyl-meso-2,6-diaminopimeloyl-D-alanyl-D-alanine. UDP-N-acetylmuramoyl-L-alanyl-D-glutamyl-6-carboxy-L-lysyl-D-alanyl-D-alanine + di-trans,poly-cis-Undecaprenyl phosphate <=> UMP + Undecaprenyl-diphospho-N-acetylmuramoyl-L-alanyl-D-glutamyl-meso-2,6-diaminopimeloyl-D-alanyl-D-alanine (R05630, EC 2.7.8.13). Catalysed by phospho-N-acetylmuramoyl-pentapeptide-transferase: BN867_04050.
* Undecaprenyl-diphospho-N-acetylmuramoyl-L-alanyl-D-glutamyl-meso-2,6-diaminopimeloyl-D-alanyl-D-alanine <=> Undecaprenyl-diphospho-N-acetylmuramoyl-(N-acetylglucosamine)-L-alanyl-D-glutamyl-meso-2,6-diaminopimeloyl-D-alanyl-D-alanine. Undecaprenyl-diphospho-N-acetylmuramoyl-L-alanyl-D-glutamyl-meso-2,6-diaminopimeloyl-D-alanyl-D-alanine + UDP-N-acetyl-alpha-D-glucosamine <=> Undecaprenyl-diphospho-N-acetylmuramoyl-(N-acetylglucosamine)-L-alanyl-D-glutamyl-meso-2,6-diaminopimeloyl-D-alanyl-D-alanine + UDP (R05032, EC 2.4.1.227). Catalysed by UDP-N-acetylglucosamine--N-acetylmuramyl-(pentapeptide) pyrophosphoryl-undecaprenol N-acetylglucosamine transferase: BN867_10280.
* 3-Indoleacetonitrile <=> Indole-3-acetate. 3-Indoleacetonitrile + 2 H2O <=> Indole-3-acetate + Ammonia (R03093, EC 3.5.5.1). Catalysed by nitrilase: BN867_10500.
* 3-Hydroxyanthranilate <=> Cinnavalininate. 2 3-Hydroxyanthranilate + 4 Oxygen <=> Cinnavalininate + 2 Superoxide + 2 Hydrogen peroxide + 2 H+ (R02670, EC 1.11.1.6). Catalysed by catalase: BN867_13690.
* Nicotinate D-ribonucleotide <=> Nicotinate. Nicotinate D-ribonucleotide + Diphosphate + ADP + Orthophosphate <=> Nicotinate + 5-Phospho-alpha-D-ribose 1-diphosphate + ATP + H2O + H+ (R01724, EC 6.3.4.21). Catalysed by nicotinate phosphoribosyltransferase: BN867_02050.
* Nicotinate D-ribonucleotide <=> Nicotinate D-ribonucleoside. Nicotinate D-ribonucleotide + H2O <=> Nicotinate D-ribonucleoside + Orthophosphate (R03346, EC 3.1.3.5). Catalysed by 5'/3'-nucleotidase: BN867_02680.
* NAD+ <=> NADP+. ATP + NAD+ <=> ADP + NADP+ (R00104, EC 2.7.1.23). Catalysed by NAD+ kinase: BN867_06470.
* NAD+ <=> Nicotinamide. NAD+ + Histone N6-acetyl-L-lysine + H2O <=> Nicotinamide + Histone-L-lysine + O-Acetyl-ADP-ribose + H+ (R10633, EC 2.3.1.286). Catalysed by NAD-dependent protein deacetylase/lipoamidase: BN867_10430.
* NAD+ <=> Nicotinamide. NAD+ + Protein N6-acetyl-L-lysine + H2O <=> Nicotinamide + Protein lysine + O-Acetyl-ADP-ribose + H+ (R10634, EC 2.3.1.286). Catalysed by NAD-dependent protein deacetylase/lipoamidase: BN867_10430.
* dGDP <=> dGTP. dGTP + Pyruvate <=> dGDP + Phosphoenolpyruvate (R01858, EC 2.7.1.40). Catalysed by pyruvate kinase: BN867_03650, BN867_13960.
* dGDP <=> dGMP. ATP + dGMP <=> ADP + dGDP (R02090, EC 2.7.4.8). Catalysed by guanylate kinase: BN867_11720.
* L-Alanine <=> D-Alanine (R00401, EC 5.1.1.1). Catalysed by alanine racemase: BN867_08910.
* Formate <=> CO2. Formate + NAD+ <=> H+ + CO2 + NADH (R00519, EC 1.17.1.9). Catalysed by formate dehydrogenase major subunit: BN867_14800, BN867_14810, BN867_14820.
* Indole <=> L-Tryptophan. L-Serine + Indole <=> L-Tryptophan + H2O (R00674, EC 4.2.1.20). Catalysed by tryptophan synthase alpha chain: BN867_03240; tryptophan synthase beta chain: BN867_03230.
* O-Phospho-L-serine <=> L-Cysteine. O-Phospho-L-serine + Hydrogen sulfide <=> L-Cysteine + Orthophosphate (R07274, EC 2.5.1.47). Catalysed by cysteine synthase: BN867_08980.
* Thiamine <=> 5-(2-Hydroxyethyl)-4-methylthiazole + 4-Amino-5-hydroxymethyl-2-methylpyrimidine. Thiamine + H2O <=> 4-Amino-5-hydroxymethyl-2-methylpyrimidine + 5-(2-Hydroxyethyl)-4-methylthiazole + H+ (R02133, EC 3.5.99.2). Catalysed by thiaminase (transcriptional activator TenA): BN867_04120.
* 4-Amino-5-aminomethyl-2-methylpyrimidine <=> 4-Amino-5-hydroxymethyl-2-methylpyrimidine. 4-Amino-5-aminomethyl-2-methylpyrimidine + H2O <=> 4-Amino-5-hydroxymethyl-2-methylpyrimidine + Ammonia (R09993, EC 3.5.99.2). Catalysed by thiaminase (transcriptional activator TenA): BN867_04120.
* Thymidine <=> dTMP. dTMP + H2O <=> Thymidine + Orthophosphate (R01569, EC 3.1.3.5). Catalysed by 5'/3'-nucleotidase: BN867_02680.
* 7,8-Diaminononanoate <=> 8-Amino-7-(carboxyamino)nonanoate. 7,8-Diaminononanoate + CO2 <=> 8-Amino-7-(carboxyamino)nonanoate (R12933, EC 6.3.3.3). Catalysed by dethiobiotin synthetase: BN867_02830.
* Biotin <=> Biotinyl-5'-AMP. ATP + Biotin <=> Diphosphate + Biotinyl-5'-AMP (R01074, EC 6.3.4.15). Catalysed by BirA family transcriptional regulator, biotin operon repressor / biotin---[acetyl-CoA-carboxylase] ligase: BN867_00900.
* Biotinyl-5'-AMP <=> Holo-[carboxylase]. Biotinyl-5'-AMP + Apo-[carboxylase] <=> AMP + Holo-[carboxylase] (R05145, EC 6.3.4.15). Catalysed by BirA family transcriptional regulator, biotin operon repressor / biotin---[acetyl-CoA-carboxylase] ligase: BN867_00900.
* HCO3- <=> CO2. HCO3- + H+ <=> CO2 + H2O (R10092, EC 4.2.1.1). Catalysed by carbonic anhydrase: BN867_02120.
* Reduced FMN <=> Prenylated FMNH2. Dimethylallyl phosphate + Reduced FMN <=> Prenylated FMNH2 + Orthophosphate (R11225, EC 2.5.1.129). Catalysed by flavin prenyltransferase: BN867_07690.
* Trimethylamine <=> Trimethylamine N-oxide. Trimethylamine + 2 Ferricytochrome c + H2O <=> Trimethylamine N-oxide + 2 Ferrocytochrome c + 2 H+ (R02560, EC 1.7.2.3). Catalysed by trimethylamine-N-oxide reductase (cytochrome c): BN867_02400.
* Molybdoenzyme molybdenum cofactor <=> Guanylyl molybdenum cofactor. Molybdoenzyme molybdenum cofactor + GTP <=> Guanylyl molybdenum cofactor + Diphosphate (R11581, EC 2.7.7.77). Catalysed by molybdenum cofactor guanylyltransferase: BN867_13340.
* 5-Oxoproline <=> L-Glutamate. ATP + 5-Oxoproline + 2 H2O <=> ADP + Orthophosphate + L-Glutamate (R00251, EC 3.5.2.9). Catalysed by 5-oxoprolinase (ATP-hydrolysing) subunit A: BN867_15080.
* Propanoate <=> Propanoyl-CoA. ATP + Propanoate + CoA <=> AMP + Diphosphate + Propanoyl-CoA (R00925, EC 6.2.1.1). Catalysed by acetyl-CoA synthetase: BN867_15040.
* Propanoate <=> Propanoyl phosphate. ATP + Propanoate <=> ADP + Propanoyl phosphate (R01353, EC 2.7.2.1). Catalysed by acetate kinase: BN867_07060.
* myo-Inositol 4-phosphate <=> myo-Inositol. myo-Inositol 4-phosphate + H2O <=> myo-Inositol + Orthophosphate (R01186, EC 3.1.3.25). Catalysed by myo-inositol-1(or 4)-monophosphatase: BN867_01190.
* Agmatine <=> N-Carbamoylputrescine. Agmatine + H2O <=> N-Carbamoylputrescine + Ammonia (R01416, EC 3.5.3.12). Catalysed by agmatine deiminase: BN867_09420.
* N-Carbamoylputrescine <=> Putrescine. N-Carbamoylputrescine + H2O <=> Putrescine + CO2 + Ammonia (R01152, EC 3.5.1.53). Catalysed by N-carbamoylputrescine amidase: BN867_09400.
* Carboxyspermidine <=> Spermidine. Carboxyspermidine <=> Spermidine + CO2 (R09081, EC 4.1.1.96). Catalysed by carboxynorspermidine decarboxylase: BN867_14850.
* Agmatine <=> N1-[(S)-3-amino-3-carboxypropyl]agmatine. N1-[(S)-3-amino-3-carboxypropyl]agmatine + NADP+ + H2O <=> Agmatine + L-Aspartate 4-semialdehyde + NADPH + H+ (R13291, EC 1.5.1.55). Catalysed by carboxyaminopropylagmatine dehydrogenase: BN867_01610.
* L-Glutamate 5-semialdehyde <=> L-Glutamate. L-Glutamate 5-semialdehyde + NAD+ + H2O <=> L-Glutamate + NADH + H+ (R00245, EC 1.2.1.88). Catalysed by RHH-type transcriptional regulator, proline utilization regulon repressor / proline dehydrogenase / delta 1-pyrroline-5-carboxylate dehydrogenase: BN867_14720.
* 3'-Phosphoadenylyl sulfate <=> Adenylyl sulfate. 3'-Phosphoadenylyl sulfate + H2O <=> Adenylyl sulfate + Orthophosphate (R00508, EC 3.1.3.7). Catalysed by 3'(2'), 5'-bisphosphate nucleotidase: BN867_16460.
* UDP-L-arabinose <=> UDP-L-arabinofuranose (R09009, EC 5.4.99.9). Catalysed by UDP-galactopyranose mutase: BN867_14080.
* sn-Glycerol 3-phosphate <=> Glycerone phosphate. sn-Glycerol 3-phosphate + NAD+ <=> Glycerone phosphate + NADH + H+ (R00842, EC 1.1.1.94). Catalysed by glycerol-3-phosphate dehydrogenase (NAD(P)+): BN867_11910.
* sn-Glycerol 3-phosphate <=> Glycerone phosphate. sn-Glycerol 3-phosphate + NADP+ <=> Glycerone phosphate + NADPH + H+ (R00844, EC 1.1.1.94). Catalysed by glycerol-3-phosphate dehydrogenase (NAD(P)+): BN867_11910.
* sn-Glycerol 3-phosphate <=> 1-Acyl-sn-glycerol 3-phosphate. Acyl phosphate + sn-Glycerol 3-phosphate <=> 1-Acyl-sn-glycerol 3-phosphate + Orthophosphate (R12241, EC 2.3.1.275). Catalysed by acyl phosphate:glycerol-3-phosphate acyltransferase: BN867_03320.
* 1-Organyl-2-lyso-sn-glycero-3-phosphocholine <=> 1-Radyl-2-acyl-sn-glycero-3-phosphocholine. 1-Radyl-2-acyl-sn-glycero-3-phosphocholine + H2O <=> 1-Organyl-2-lyso-sn-glycero-3-phosphocholine + Carboxylate (R07387, EC 3.1.1.4). Catalysed by phospholipase A1/A2: Phospholipase.
* 1,2-Diacyl-sn-glycerol <=> Phosphatidate. ATP + 1,2-Diacyl-sn-glycerol <=> ADP + Phosphatidate (R02240, EC 2.7.1.107). Catalysed by diacylglycerol kinase (ATP): BN867_02320.
* 1-Aminocyclopropane-1-carboxylate <=> 2-Oxobutanoate. 1-Aminocyclopropane-1-carboxylate + H2O <=> 2-Oxobutanoate + Ammonia (R00997, EC 3.5.99.7). Catalysed by 1-aminocyclopropane-1-carboxylate deaminase: BN867_06090.
* CDP-diacylglycerol <=> Phosphatidylglycerophosphate. CDP-diacylglycerol + sn-Glycerol 3-phosphate <=> CMP + Phosphatidylglycerophosphate (R01801, EC 2.7.8.5). Catalysed by CDP-diacylglycerol---glycerol-3-phosphate 3-phosphatidyltransferase: BN867_10590.
* Phosphatidylglycerophosphate <=> Phosphatidylglycerol. Phosphatidylglycerophosphate + H2O <=> Phosphatidylglycerol + Orthophosphate (R02029, EC 3.1.3.27). Catalysed by phosphatidylglycerophosphatase A: BN867_15790.
* D-Glucose 6-phosphate <=> D-Fructose 6-phosphate (R00771, EC 5.3.1.9). Catalysed by glucose-6-phosphate isomerase: BN867_15020.
* Cys-Gly <=> Glycine + L-Cysteine. Cys-Gly + H2O <=> L-Cysteine + Glycine (R00899, EC 3.4.11.1). Catalysed by leucyl aminopeptidase: BN867_09150.
* R-S-Cysteinylglycine <=> S-Substituted L-cysteine. R-S-Cysteinylglycine + H2O <=> S-Substituted L-cysteine + Glycine (R04951, EC 3.4.11.1). Catalysed by leucyl aminopeptidase: BN867_09150.
* Nitroalkane <=> Nitrite. Ethylnitronate + Oxygen + Reduced FMN <=> Acetaldehyde + Nitrite + FMN + H2O (R00025, EC 1.13.12.16). Catalysed by nitronate monooxygenase: BN867_12640.
* L-Asparagine <=> L-Aspartate. L-Asparagine + H2O <=> L-Aspartate + Ammonia (R00485, EC 3.5.1.1). Catalysed by L-asparaginase: BN867_00280.
* Nitrile <=> Ammonia. Nitrile + 2 H2O <=> Carboxylate + Ammonia (R00540, EC 3.5.5.1). Catalysed by nitrilase: BN867_10500.
* ITP <=> IMP. ITP + H2O <=> IMP + Diphosphate (R00720, EC 3.6.1.66). Catalysed by XTP/dITP diphosphohydrolase: BN867_13590.
* ITP <=> IDP. ATP + IDP <=> ADP + ITP (R00722, EC 2.7.4.6). Catalysed by nucleoside-diphosphate kinase: BN867_03070.
* Ethanol <=> Acetaldehyde. Ethanol + NADP+ <=> Acetaldehyde + NADPH + H+ (R00746, EC 1.1.1.2). Catalysed by alcohol dehydrogenase (NADP+): BN867_15150.
* Acyl-[acyl-carrier protein] <=> trans-2,3-Dehydroacyl-[acyl-carrier protein]. Acyl-[acyl-carrier protein] + NADP+ <=> trans-2,3-Dehydroacyl-[acyl-carrier protein] + NADPH + H+ (R01404, EC 1.3.1.10). Catalysed by enoyl-[acyl-carrier protein] reductase I: BN867_13800.
* Deoxycytidine <=> dCMP. dCMP + H2O <=> Deoxycytidine + Orthophosphate (R01664, EC 3.1.3.5). Catalysed by 5'/3'-nucleotidase: BN867_02680.
* (R)-S-Lactoylglutathione <=> (R)-Lactate. (R)-S-Lactoylglutathione + H2O <=> Glutathione + (R)-Lactate (R01736, EC 3.1.2.6). Catalysed by hydroxyacylglutathione hydrolase: BN867_08100.
* 2-Keto-D-gluconic acid <=> D-Gluconic acid. D-Gluconic acid + FAD <=> 2-Keto-D-gluconic acid + FADH2 (R01741, EC 1.1.99.3). Catalysed by gluconate 2-dehydrogenase alpha chain: BN867_03880; gluconate 2-dehydrogenase gamma chain: BN867_03870.
* Arachidonate <=> Phosphatidylcholine. Phosphatidylcholine + H2O <=> 1-Acyl-sn-glycero-3-phosphocholine + Arachidonate (R01317, EC 3.1.1.4). Catalysed by phospholipase A1/A2: Phospholipase.
* Nicotinamide-beta-riboside <=> Nicotinamide D-ribonucleotide. Nicotinamide D-ribonucleotide + H2O <=> Nicotinamide-beta-riboside + Orthophosphate (R02323, EC 3.1.3.5). Catalysed by 5'/3'-nucleotidase: BN867_02680.
* Nicotinamide D-ribonucleotide <=> NAD+. ATP + Nicotinamide D-ribonucleotide <=> Diphosphate + NAD+ (R00137, EC 2.7.7.18). Catalysed by nicotinate-nucleotide adenylyltransferase: BN867_13840.
* Nicotinamide D-ribonucleotide <=> Nicotinate D-ribonucleotide. Nicotinamide D-ribonucleotide + H2O <=> Nicotinate D-ribonucleotide + Ammonia (R02322, EC 3.5.1.42). Catalysed by nicotinamide-nucleotide amidase: BN867_10550.
* Deoxyuridine <=> dUMP. dUMP + H2O <=> Deoxyuridine + Orthophosphate (R02102, EC 3.1.3.5). Catalysed by 5'/3'-nucleotidase: BN867_02680.
* beta-D-Fructose 6-phosphate <=> alpha-D-Glucose 6-phosphate. alpha-D-Glucose 6-phosphate <=> beta-D-Fructose 6-phosphate (R02740, EC 5.3.1.9). Catalysed by glucose-6-phosphate isomerase: BN867_15020.
* 3-Oxoacyl-[acyl-carrier protein] <=> (3R)-3-Hydroxyacyl-[acyl-carrier protein]. (3R)-3-Hydroxyacyl-[acyl-carrier protein] + NADP+ <=> 3-Oxoacyl-[acyl-carrier protein] + NADPH + H+ (R02767, EC 1.1.1.100). Catalysed by 3-oxoacyl-[acyl-carrier protein] reductase: BN867_04070.
* (3R)-3-Hydroxyacyl-[acyl-carrier protein] <=> trans-2,3-Dehydroacyl-[acyl-carrier protein]. (3R)-3-Hydroxyacyl-[acyl-carrier protein] <=> trans-2,3-Dehydroacyl-[acyl-carrier protein] + H2O (R10208, EC 4.2.1.59). Catalysed by 3-hydroxyacyl-[acyl-carrier-protein] dehydratase: BN867_02510.
* UDP-N-acetylmuramoyl-L-alanine <=> UDP-N-acetylmuramoyl-L-alanyl-D-glutamate. ATP + UDP-N-acetylmuramoyl-L-alanine + D-Glutamate <=> ADP + Orthophosphate + UDP-N-acetylmuramoyl-L-alanyl-D-glutamate (R02783, EC 6.3.2.9). Catalysed by UDP-N-acetylmuramoylalanine--D-glutamate ligase: BN867_04040.
* UDP-N-acetylmuramoyl-L-alanyl-gamma-D-glutamyl-L-lysine <=> UDPMurNAc(oyl-L-Ala-D-gamma-Glu-L-Lys-D-Ala-D-Ala). ATP + UDP-N-acetylmuramoyl-L-alanyl-gamma-D-glutamyl-L-lysine + D-Alanyl-D-alanine <=> ADP + Orthophosphate + UDPMurNAc(oyl-L-Ala-D-gamma-Glu-L-Lys-D-Ala-D-Ala) (R04573, EC 6.3.2.10). Catalysed by UDP-N-acetylmuramoyl-tripeptide--D-alanyl-D-alanine ligase: BN867_07960.
* UDPMurNAc(oyl-L-Ala-D-gamma-Glu-L-Lys-D-Ala-D-Ala) <=> MurAc(oyl-L-Ala-D-gamma-Glu-L-Lys-D-Ala-D-Ala)-diphospho-undecaprenol. UDPMurNAc(oyl-L-Ala-D-gamma-Glu-L-Lys-D-Ala-D-Ala) + di-trans,poly-cis-Undecaprenyl phosphate <=> UMP + MurAc(oyl-L-Ala-D-gamma-Glu-L-Lys-D-Ala-D-Ala)-diphospho-undecaprenol (R05629, EC 2.7.8.13). Catalysed by phospho-N-acetylmuramoyl-pentapeptide-transferase: BN867_04050.
* MurAc(oyl-L-Ala-D-gamma-Glu-L-Lys-D-Ala-D-Ala)-diphospho-undecaprenol <=> Undecaprenyl-diphospho-N-acetylmuramoyl-(N-acetylglucosamine)-L-alanyl-gamma-D-glutamyl-L-lysyl-D-alanyl-D-alanine. MurAc(oyl-L-Ala-D-gamma-Glu-L-Lys-D-Ala-D-Ala)-diphospho-undecaprenol + UDP-N-acetyl-alpha-D-glucosamine <=> Undecaprenyl-diphospho-N-acetylmuramoyl-(N-acetylglucosamine)-L-alanyl-gamma-D-glutamyl-L-lysyl-D-alanyl-D-alanine + UDP (R05662, EC 2.4.1.227). Catalysed by UDP-N-acetylglucosamine--N-acetylmuramyl-(pentapeptide) pyrophosphoryl-undecaprenol N-acetylglucosamine transferase: BN867_10280.
* XTP <=> Xanthosine 5'-phosphate. XTP + H2O <=> Xanthosine 5'-phosphate + Diphosphate (R02720, EC 3.6.1.66). Catalysed by XTP/dITP diphosphohydrolase: BN867_13590.
* Pantetheine <=> Pantetheine 4'-phosphate. ATP + Pantetheine <=> ADP + Pantetheine 4'-phosphate (R02971, EC 2.7.1.33). Catalysed by type III pantothenate kinase: BN867_03670.
* 3-Mercaptolactate <=> Mercaptopyruvate. 3-Mercaptolactate + NAD+ <=> Mercaptopyruvate + NADH + H+ (R03104, EC 1.1.1.27). Catalysed by L-lactate dehydrogenase: BN867_11620.
* UDP-N-acetylmuramoyl-L-alanine <=> UDP-N-acetylmuramate. ATP + UDP-N-acetylmuramate + L-Alanine <=> ADP + Orthophosphate + UDP-N-acetylmuramoyl-L-alanine (R03193, EC 6.3.2.8). Catalysed by UDP-N-acetylmuramate--alanine ligase: BN867_10480.
* 2-Carboxy-2,5-dihydro-5-oxofuran-2-acetate <=> 2-Oxo-2,3-dihydrofuran-5-acetate. 2-Carboxy-2,5-dihydro-5-oxofuran-2-acetate <=> 2-Oxo-2,3-dihydrofuran-5-acetate + CO2 (R03470, EC 4.1.1.44). Catalysed by 4-carboxymuconolactone decarboxylase: BN867_15210.
* 3'-AMP <=> Adenosine. 3'-AMP + H2O <=> Adenosine + Orthophosphate (R01562, EC 3.1.3.6). Catalysed by 5'/3'-nucleotidase: BN867_02680.
* 3'-UMP <=> Uridine. 3'-UMP + H2O <=> Uridine + Orthophosphate (R01877, EC 3.1.3.6). Catalysed by 5'/3'-nucleotidase: BN867_02680.
* Carbamate <=> Carbamoyl phosphate. ATP + Carbamate <=> ADP + Carbamoyl phosphate (R01395, EC 6.3.5.5). Catalysed by carbamoyl-phosphate synthase large subunit: BN867_02560; carbamoyl-phosphate synthase small subunit: BN867_14640.
* D-Allose 6-phosphate <=> D-Allulose 6-phosphate (R09030, EC 5.3.1.6). Catalysed by ribose 5-phosphate isomerase B: BN867_09110.
* Hydrogen selenide <=> Selenophosphoric acid. ATP + Hydrogen selenide + H2O <=> AMP + Selenophosphoric acid + Orthophosphate (R03595, EC 2.7.9.3). Catalysed by selenide, water dikinase: BN867_14730.
* Selenophosphoric acid <=> L-Selenocysteinyl-tRNA(Sec). L-Seryl-tRNA(Sec) + Selenophosphoric acid <=> L-Selenocysteinyl-tRNA(Sec) + Orthophosphate (R08219, EC 2.9.1.1). Catalysed by L-seryl-tRNA(Ser) seleniumtransferase: BN867_13620.
* Linoleate <=> Phosphatidylcholine. Phosphatidylcholine + H2O <=> 1-Acyl-sn-glycero-3-phosphocholine + Linoleate (R07064, EC 3.1.1.4). Catalysed by phospholipase A1/A2: Phospholipase.
* Glutaminyl-tRNA <=> L-Glutamyl-tRNA(Gln). Glutaminyl-tRNA + L-Glutamate + Orthophosphate + ADP <=> L-Glutamyl-tRNA(Gln) + L-Glutamine + ATP + H2O (R03905, EC 6.3.5.7). Catalysed by aspartyl-tRNA(Asn)/glutamyl-tRNA(Gln) amidotransferase subunit A: BN867_10530; aspartyl-tRNA(Asn)/glutamyl-tRNA(Gln) amidotransferase subunit B: BN867_11920; aspartyl-tRNA(Asn)/glutamyl-tRNA(Gln) amidotransferase subunit C: BN867_03710.
* L-Glutamyl-tRNA(Gln) <=> L-Glutamate. ATP + L-Glutamate + tRNA(Gln) <=> AMP + Diphosphate + L-Glutamyl-tRNA(Gln) (R03651, EC 6.1.1.24). Catalysed by nondiscriminating glutamyl-tRNA synthetase: BN867_08410.
* 3'-CMP <=> Cytidine. 3'-CMP + H2O <=> Cytidine + Orthophosphate (R02370, EC 3.1.3.6). Catalysed by 5'/3'-nucleotidase: BN867_02680.
* L-Selenocystathionine <=> Selenohomocysteine. L-Selenocystathionine + H2O <=> Selenohomocysteine + Ammonia + Pyruvate (R04941, EC 4.4.1.13). Catalysed by cysteine-S-conjugate beta-lyase: BN867_13740.
* Selenohomocysteine <=> L-Selenomethionine. Selenohomocysteine + 5-Methyltetrahydropteroyltri-L-glutamate <=> L-Selenomethionine + Tetrahydropteroyltri-L-glutamate (R09365, EC 2.1.1.14). Catalysed by 5-methyltetrahydropteroyltriglutamate--homocysteine methyltransferase: BN867_11960.
* L-Selenomethionine <=> Selenomethionyl-tRNA(Met). ATP + L-Selenomethionine + tRNA(Met) <=> AMP + Diphosphate + Selenomethionyl-tRNA(Met) (R04773, EC 6.1.1.10). Catalysed by methionyl-tRNA synthetase: BN867_08350.
* Guanosine 3'-phosphate <=> Guanosine. Guanosine 3'-phosphate + H2O <=> Guanosine + Orthophosphate (R02148, EC 3.1.3.6). Catalysed by 5'/3'-nucleotidase: BN867_02680.
* 1-(1-Alkenyl)-sn-glycero-3-phosphoethanolamine <=> O-1-Alk-1-enyl-2-acyl-sn-glycero-3-phosphoethanolamine. O-1-Alk-1-enyl-2-acyl-sn-glycero-3-phosphoethanolamine + H2O <=> 1-(1-Alkenyl)-sn-glycero-3-phosphoethanolamine + Carboxylate (R07379, EC 3.1.1.4). Catalysed by phospholipase A1/A2: Phospholipase.
* L-Allothreonine <=> L-2-Amino-3-oxobutanoic acid. L-Allothreonine + NADP+ <=> L-2-Amino-3-oxobutanoic acid + NADPH + H+ (R10851, EC 1.1.1.381). Catalysed by 3-hydroxy acid dehydrogenase / malonic semialdehyde reductase: BN867_08300.
* (S)-2-Aminobutanoate <=> 2-Oxobutanoate. (S)-2-Aminobutanoate + 2-Oxoglutarate <=> 2-Oxobutanoate + L-Glutamate (R10991, EC 2.6.1.42). Catalysed by branched-chain amino acid aminotransferase: BN867_02470.
* H. pylori KDO2-lipid IVA <=> Stearoyl-KDO2-lipid IVA. Octadecanoyl-[acyl-carrier protein] + H. pylori KDO2-lipid IVA <=> Stearoyl-KDO2-lipid IVA + Acyl-carrier protein (R12193, EC 2.3.1.-). Catalysed by Kdo2-lipid IVA lauroyltransferase/acyltransferase: BN867_11250.
* Acyl-[acyl-carrier protein] <=> Acyl phosphate. Acyl-[acyl-carrier protein] + Orthophosphate <=> Acyl phosphate + Acyl-carrier protein (R12240, EC 2.3.1.274). Catalysed by phosphate acyltransferase: BN867_03040.
* Acyl-[acyl-carrier protein] + Malonyl-[acyl-carrier protein] <=> 3-Oxoacyl-[acyl-carrier protein] + CO2 + Acyl-carrier protein (R02768, EC 2.3.1.179). Catalysed by 3-oxoacyl-[acyl-carrier-protein] synthase II: BN867_04140.

[Other genes on the map]
* BN867_14600: Cytochrome c oxidase subunit CcoN [K00404; EC 7.1.1.9]
* BN867_14590: Cytochrome c oxidase subunit CcoO [K00405]
* BN867_11810: Ubiquinol-cytochrome C reductase iron-sulfur subunit [K00411; EC 7.1.1.8]
* BN867_00960: ATP synthase alpha chain [K02111; EC 7.1.2.2, 7.2.2.1]
* BN867_00980: ATP synthase beta chain [K02112; EC 7.1.2.2, 7.2.2.1]
* BN867_11240: Lipopolysaccharide heptosyltransferase I [K02841; EC 2.4.99.23]
* BN867_11430: ADP-heptose--lipooligosaccharide heptosyltransferase II [K02843; EC 2.4.99.24]
* BN867_05350: Cell division protein FtsI [Peptidoglycan synthetase] [K03587; EC 3.4.16.4]
* BN867_05210: Multimodular transpeptidase-transglycosylase [K05366; EC 2.4.99.28, 3.4.16.4]
* BN867_06580: Cell division protein FtsI [Peptidoglycan synthetase] [K05515; EC 3.4.16.4]

[Modules complete in this genome]
* Valine/isoleucine biosynthesis, pyruvate => valine / 2-oxobutanoate => isoleucine (M00019)
* Serine biosynthesis, glycerate-3P => serine (M00020)
* Cysteine biosynthesis, serine => cysteine (M00021)
* Shikimate pathway, phosphoenolpyruvate + erythrose-4P => chorismate (M00022)
* Tryptophan biosynthesis, chorismate => tryptophan (M00023)
* Histidine biosynthesis, PRPP => histidine (M00026)
* Adenine ribonucleotide biosynthesis, IMP => ADP,ATP (M00049)
* Guanine ribonucleotide biosynthesis, IMP => GDP,GTP (M00050)
* Pyrimidine ribonucleotide biosynthesis, UMP => UDP/UTP,CDP/CTP (M00052)
* Cytochrome c oxidase, cbb3-type (M00156)
* Deoxyribonucleotide biosynthesis, ADP/GDP/CDP/UDP => dATP/dGTP/dCTP/dUTP (M00053)
* CMP-KDO biosynthesis, ribulose-5P => CMP-KDO (M00063)
* ADP-LDmanHep biosynthesis, sedoheptulose-7P => ADP-LDmanHep (M00064)
* NADH:quinone oxidoreductase, prokaryotes (M00144)
* Citrate cycle, first carbon oxidation, oxaloacetate => 2-oxoglutarate (M00010)
* Glycolysis, core module involving three-carbon compounds (M00002)
* Gluconeogenesis, oxaloacetate => fructose-6P (M00003)
* PRPP biosynthesis, ribose-5P => PRPP (M00005)
* Pentose phosphate pathway, non-oxidative phase, fructose-6P => ribose-5P (M00007)
* Proline biosynthesis, glutamate => proline (M00015)
* Lysine biosynthesis, succinyl-DAP pathway, aspartate => lysine (M00016)
* Threonine biosynthesis, aspartate => homoserine => threonine (M00018)
* Coenzyme A biosynthesis, pantothenate => CoA (M00120)
* Heme biosynthesis, plants and bacteria, glutamate => heme (M00121)
* Biotin biosynthesis, pimeloyl-ACP/CoA => biotin (M00123)
* Cytochrome bc1 complex respiratory unit (M00151)
* Dissimilatory nitrate reduction, nitrate => ammonia (M00530)
* Isoleucine biosynthesis, threonine => 2-oxobutanoate => isoleucine (M00570)
* Pimeloyl-ACP biosynthesis, BioC-BioH pathway, malonyl-ACP => pimeloyl-ACP (M00572)
* F-type ATPase, prokaryotes and chloroplasts (M00157)
* Phosphate acetyltransferase-acetate kinase pathway, acetyl-CoA => acetate (M00579)
* Leucine biosynthesis, 2-oxoisovalerate => 2-oxoisocaproate (M00432)
* Fatty acid biosynthesis, elongation (M00083)
* Pyruvate oxidation, pyruvate => acetyl-CoA (M00307)
* Phosphatidylethanolamine (PE) biosynthesis, PA => PS => PE (M00093)
* Arginine biosynthesis, ornithine => arginine (M00844)
* Molybdenum cofactor biosynthesis, GTP => molybdenum cofactor (M00880)
* Menaquinone biosynthesis, modified futalosine pathway (M00931)
* Proline degradation, proline => glutamate (M00970)
* UDP-GlcNAc biosynthesis, prokaryotes, Fru-6P => UDP-GlcNAc (M00909)
* UDP-MurNAc biosynthesis, Fru-6P => UDP-MurNAc (M00995)
* GDP-DDmanHep biosynthesis, sedoheptulose-7P => GDP-DDmanHep (M01028)
* PreQ1 biosynthesis, GTP => 7-Aminomethyl-7-deazaguanine (M00988)
* CMP-Pse5Ac7Ac biosynthesis, UDP-GlcNAc => CMP-Pse5Ac7Ac (M01007)
* UDP-BacNAc4NAc biosynthesis, UDP-GlcNAc => UDP-BacNAc4NAc (M01010)
* CMP-Leg5Ac7Ac biosynthesis, UDP-BacNAc4NAc => CMP-Leg5Ac7Ac (M01011)
* UDP-Galf biosynthesis, UDP-Glc => UDP-Galf (M01004)

[Related pathways]
* Glycolysis / Gluconeogenesis; Citrate cycle (TCA cycle); Pentose phosphate pathway; Pentose and glucuronate interconversions; Fructose and mannose metabolism; Galactose metabolism; Fatty acid biosynthesis; Secondary bile acid biosynthesis; Ubiquinone and other terpenoid-quinone biosynthesis; Oxidative phosphorylation; Arginine biosynthesis; Purine metabolism; Pyrimidine metabolism; Alanine, aspartate and glutamate metabolism; Glycine, serine and threonine metabolism; Monobactam biosynthesis; Cysteine and methionine metabolism; Valine, leucine and isoleucine degradation; Valine, leucine and isoleucine biosynthesis; Lysine biosynthesis; Arginine and proline metabolism; Carbapenem biosynthesis; Histidine metabolism; Tyrosine metabolism; Phenylalanine metabolism; Benzoate degradation; Tryptophan metabolism; Phenylalanine, tyrosine and tryptophan biosynthesis; Novobiocin biosynthesis; beta-Alanine metabolism; Taurine and hypotaurine metabolism; Selenocompound metabolism; Cyanoamino acid metabolism; D-Amino acid metabolism; Glutathione metabolism; Starch and sucrose metabolism; Amino sugar and nucleotide sugar metabolism; Streptomycin biosynthesis; Polyketide sugar unit biosynthesis; Acarbose and validamycin biosynthesis; Lipopolysaccharide biosynthesis; O-Antigen nucleotide sugar biosynthesis; Exopolysaccharide biosynthesis; Peptidoglycan biosynthesis; Teichoic acid biosynthesis; Glycerolipid metabolism; Inositol phosphate metabolism; Glycerophospholipid metabolism; Ether lipid metabolism; alpha-Linolenic acid metabolism; Pyruvate metabolism; Aminobenzoate degradation; Glyoxylate and dicarboxylate metabolism; Propanoate metabolism; Butanoate metabolism; C5-Branched dibasic acid metabolism; One carbon pool by folate; Methane metabolism; Carbon fixation by Calvin cycle; Other carbon fixation pathways; Thiamine metabolism; Riboflavin metabolism; Vitamin B6 metabolism; Nicotinate and nicotinamide metabolism; Pantothenate and CoA biosynthesis; Biotin metabolism; Folate biosynthesis; Porphyrin metabolism; Terpenoid backbone biosynthesis; Nitrogen metabolism; Sulfur metabolism; Biosynthesis of various plant secondary metabolites
